Pyruvate metabolism in an organism or community that the file does not name
Subsystem of E. coli iJR904 (bioasp/meneco-pp), a genome-scale metabolic model of an organism or community that the file does not name. It holds 6 reactions.
The model file names no subsystems; reactions are grouped by the subsystem or pathway that their identifiers have in BiGG, VMH, KEGG or MetaCyc, so a group may be only a fragment of its pathway.

1. Acetate kinase, EC 2.7.2.1, 2.7.2.15
   Acetate + ATP C10H12N5O13P3 <-> ADP C10H12N5O10P2 + Acetyl phosphate  (cytosol)

2. Acetyl-CoA synthetase, EC 6.2.1.1
   Acetate + ATP C10H12N5O13P3 + Coenzyme A -> Diphosphate + AMP C10H12N5O7P + Acetyl-CoA  (cytosol)

3. Alcohol dehydrogenase (ethanol), EC 1.1.1.1, 1.1.1.71
   Ethanol + Nicotinamide adenine dinucleotide <-> H+ + Acetaldehyde + Nicotinamide adenine dinucleotide - reduced  (cytosol)

4. Formate-hydrogen lyase
   Formate + H+ -> CO2 + Hydrogen  (cytosol)

5. D-lactate dehydrogenase, EC 1.1.1.28
   lac-D + Nicotinamide adenine dinucleotide <-> Pyruvate + H+ + Nicotinamide adenine dinucleotide - reduced  (cytosol)

6. Oxaloacetate decarboxylase, EC 1.1.1.38, 1.1.1.40, 4.1.1.3
   H+ + Oxaloacetate -> Pyruvate + CO2  (cytosol)